One subsystem of Aliivibrio_sp_A16_bc60_testmultiplegenomes (TheMEMOLab/SalmonMicrobialGenomeAtlas_SMGA), a genome-scale metabolic model of an organism or community that the file does not name: 41 reactions and 24 genes.

1. N-Acetyl-D-glucosamine(anhydrous)N-Acetylmuramyl-tripeptide amidase
   N-Acetyl-D-glucosamine(anhydrous)N-Acetylmuramyl-tripeptide + H2O => L-alanine-D-glutamate-meso-2,6-diaminoheptanedioate + N-Acetyl-D-glucosamine(anhydrous)N-Acetylmuramic acid  (cytosol)
   Genes: Aliivibrio_sp._A16_bc60__testmultiplegenomes.RAST.CDS.1011 or Aliivibrio_sp._A16_bc60__testmultiplegenomes.RAST.CDS.367

2. apolipoprotein N-acyltransferase (phosphatidylethanolamine, periplasm)
   applipoprotein + phosphatidylethanolamine (dihexadecanoyl, n-C16:0) <=> 2-Acyl-sn-glycero-3-phosphoethanolamine (n-C16:0) + H+ + Lipoprotein  (cytosol)
   Genes: Aliivibrio_sp._A16_bc60__testmultiplegenomes.RAST.CDS.1377

3. apolipoprotein N-acyltransferase (phosphatidylglycerol, periplasm)
   applipoprotein + Phosphatidylglycerol (dihexadecanoyl, n-C16:0) <=> 2-Acyl-sn-glycero-3-phosphoglycerol (n-C16:0) + H+ + Lipoprotein  (cytosol)
   Genes: Aliivibrio_sp._A16_bc60__testmultiplegenomes.RAST.CDS.1377

4. anhydrous-N-Acetylmuramyl-tripeptide amidase
   1,6-anhydrous-N-Acetylmuramyl-tripeptide + H2O => L-alanine-D-glutamate-meso-2,6-diaminoheptanedioate + 1,6-anhydrous-N-Acetylmuramate  (cytosol)
   Genes: Aliivibrio_sp._A16_bc60__testmultiplegenomes.RAST.CDS.1011 or Aliivibrio_sp._A16_bc60__testmultiplegenomes.RAST.CDS.367

5. 1,6-anhydrous-N-Acetylmuramate kinase
   1,6-anhydrous-N-Acetylmuramate + ATP + H2O => N-acetylmuramate 6-phosphate + ADP + H+  (cytosol)
   Genes: Aliivibrio_sp._A16_bc60__testmultiplegenomes.RAST.CDS.3733

6. N-acetylmuramate 6-phosphate hydrolase, EC 4.2.1.126
   N-acetylmuramate 6-phosphate + H2O => N-acetyl-D-glucosamine 6-phosphate(2-) + D-lactate  (cytosol)
   Genes: Aliivibrio_sp._A16_bc60__testmultiplegenomes.RAST.CDS.1748

7. anhydrous-N-Acetylmuramyl-tetrapeptide amidase
   1,6-anhydrous-N-Acetylmuramyl-tetrapeptide + H2O => L-alanine-D-glutamate-meso-2,6-diaminoheptanedioate-D-alanine + 1,6-anhydrous-N-Acetylmuramate  (cytosol)
   Genes: Aliivibrio_sp._A16_bc60__testmultiplegenomes.RAST.CDS.1011 or Aliivibrio_sp._A16_bc60__testmultiplegenomes.RAST.CDS.367

8. UDP-N-acetylmuramate:L-alanyl-gamma-D-glutamyl-meso-diaminopimelate-D-alanine ligase
   L-alanine-D-glutamate-meso-2,6-diaminoheptanedioate-D-alanine + ATP + UDP-N-acetylmuramate => ADP + H+ + phosphate + UDP-N-acetylmuramoyl-L-alanyl-D-gamma-glutamyl-meso-2,6-diaminopimelate-D-alanine  (cytosol)
   Genes: Aliivibrio_sp._A16_bc60__testmultiplegenomes.RAST.CDS.865

9. glucosamine-1-phosphate N-acetyltransferase, EC 2.3.1.157, 2.3.1.4
   Acetyl-CoA + D-Glucosamine 1-phosphate => N-Acetyl-D-glucosamine 1-phosphate + CoA + H+  (cytosol)
   Genes: Aliivibrio_sp._A16_bc60__testmultiplegenomes.RAST.CDS.602 and Aliivibrio_sp._A16_bc60__testmultiplegenomes.RAST.CDS.602

10. glutamine synthetase (uaaAgld), EC 6.3.1.2
   ATP + Ammonium + Undecaprenyl-diphospho-N-acetylmuramoyl-(N-acetylglucosamine)-L-alanyl-D-glutamyl-L-lysyl-D-alanyl-D-alanine => ADP + H+ + phosphate + Undecaprenyl-diphospho-N-acetylmuramoyl-(N-acetylglucosamine)-L-alanyl-D-glutaminyl-L-lysyl-D-alanyl-D-alanine  (cytosol)
   Genes: Aliivibrio_sp._A16_bc60__testmultiplegenomes.RAST.CDS.705

11. Hexadecanoyl(palmitoyl)-glycerol-3-phosphate O-acyltransferase
   Glycerol 3-phosphate + fa6coa,Iso-C16:0 CoA Isohexadecanoyl-CoA <=> 1-hexadecanoyl-sn-glycerol 3-phosphate + CoA  (cytosol)
   Genes: Aliivibrio_sp._A16_bc60__testmultiplegenomes.RAST.CDS.485

12. murein D,D-carboxypeptidase (murein5px4p) (periplasm)
   H2O + two disacharide linked murein units, pentapeptide crosslinked tetrapeptide (A2pm->D-ala) (middle of chain) <=> D-alanine + two disacharide linked murein units, tetrapeptide corsslinked tetrapeptide (A2pm->D-ala) (middle of chain)  (cytosol)
   Genes: Aliivibrio_sp._A16_bc60__testmultiplegenomes.RAST.CDS.1367 or Aliivibrio_sp._A16_bc60__testmultiplegenomes.RAST.CDS.1081

13. murein D,D-carboxypeptidase (murein5p4p) (periplasm)
   H2O + two linked disacharide pentapeptide and tetrapeptide murein units (uncrosslinked, middle of chain) <=> D-alanine + two linked disacharide tetrapeptide murein units (uncrosslinked, middle of chain)  (cytosol)
   Genes: Aliivibrio_sp._A16_bc60__testmultiplegenomes.RAST.CDS.1081 or Aliivibrio_sp._A16_bc60__testmultiplegenomes.RAST.CDS.1367

14. murein D,D-endopeptidase (murein4px4px4p) (periplasm)
   H2O + three disacharide linked murein units (tetrapeptide crosslinked tetrapeptide (A2pm->D-ala) & tetrapeptide corsslinked tetrapepti... <Preview truncated at 128 characters> <=> three disacharide linked murein units (tetrapeptide crosslinked tetrapeptide (A2pm->D-ala), one uncrosslinked tetrapaptide) (mid... <Preview truncated at 128 characters>  (cytosol)
   Genes: Aliivibrio_sp._A16_bc60__testmultiplegenomes.RAST.CDS.1081 or Aliivibrio_sp._A16_bc60__testmultiplegenomes.RAST.CDS.1367

15. phosphoglucosamine mutase, EC 5.4.2.10
   D-Glucosamine 1-phosphate <=> D-Glucosamine 6-phosphate  (cytosol)
   Genes: Aliivibrio_sp._A16_bc60__testmultiplegenomes.RAST.CDS.1088

16. Stearoyl-glycerol-3-phosphate O-acyltransferase
   Glycerol 3-phosphate + Stearoyl-CoA (n-C18:0CoA) => 1-octadecanoyl-sn-glycerol 3-phosphate + CoA  (cytosol)
   Genes: Aliivibrio_sp._A16_bc60__testmultiplegenomes.RAST.CDS.485

17. Tetradecanoyl-CoA(myristoyl)-glycerol-3-phosphate O-acyltransferase
   Glycerol 3-phosphate + Tetradecanoyl-CoA (n-C14:0CoA) <=> 1-tetradecanoyl-sn-glycerol 3-phosphate + CoA  (cytosol)
   Genes: Aliivibrio_sp._A16_bc60__testmultiplegenomes.RAST.CDS.485

18. DTDP-4-Dehydrorhamnose 3, 5-Epimerase, EC 5.1.3.13
   dTDP-4-dehydro-6-deoxy-alpha-D-glucose(2-) => dTDP-4-dehydro-6-deoxy-L-mannose(2-)  (cytosol)

19. myristoyl-lipoteichoic acid synthesis (n=24), linked, N-acetylglucosamine substituted
   Myristoyllipoteichoic acid (n=24), linked, unsubstituted + 24 UDP-N-acetyl-alpha-D-glucosamine(2-) <=> 24 H+ + Myristoyllipoteichoic acid (n=24), linked, N-acetyl-D-glucosamine + 24 UDP  (cytosol)
   Genes: Aliivibrio_sp._A16_bc60__testmultiplegenomes.RAST.CDS.780

20. palmitoyl-lipoteichoic acid synthesis (n=24), linked, N-acetylglucosamine substituted
   Palmitoyllipoteichoic acid (n=24), linked, unsubstituted + 24 UDP-N-acetyl-alpha-D-glucosamine(2-) <=> 24 H+ + Palmitoyllipoteichoic acid (n=24), linked, N-acetyl-D-glucosamine + 24 UDP  (cytosol)
   Genes: Aliivibrio_sp._A16_bc60__testmultiplegenomes.RAST.CDS.780

21. stearoyl-lipoteichoic acid synthesis (n=24), linked, N-acetylglucosamine substituted
   Stearoyllipoteichoic acid (n=24), linked, unsubstituted + 24 UDP-N-acetyl-alpha-D-glucosamine(2-) <=> 24 H+ + Stearoyllipoteichoic acid (n=24), linked, N-acetyl-D-glucosamine + 24 UDP  (cytosol)
   Genes: Aliivibrio_sp._A16_bc60__testmultiplegenomes.RAST.CDS.780

22. anteisopentadecanoyl-lipoteichoic acid synthesis (n=24), linked, N-acetylglucosamine substituted
   Anteisopentadecanoyllipoteichoic acid (n=24), linked, unsubstituted + 24 UDP-N-acetyl-alpha-D-glucosamine(2-) <=> Anteisopentadecanoyllipoteichoic acid (n=24), linked, N-acetyl-D-glucosamine + 24 H+ + 24 UDP  (cytosol)
   Genes: Aliivibrio_sp._A16_bc60__testmultiplegenomes.RAST.CDS.780

23. isotetradecanoyl-lipoteichoic acid synthesis (n=24), linked, N-acetylglucosamine substituted
   Isotetradecanoyllipoteichoic acid (n=24), linked, unsubstituted + 24 UDP-N-acetyl-alpha-D-glucosamine(2-) <=> 24 H+ + Isotetradecanoyllipoteichoic acid (n=24), linked, N-acetyl-D-glucosamine + 24 UDP  (cytosol)
   Genes: Aliivibrio_sp._A16_bc60__testmultiplegenomes.RAST.CDS.780

24. isopentadecanoyl-lipoteichoic acid synthesis (n=24), linked, N-acetylglucosamine substituted
   Isopentadecanoyllipoteichoic acid (n=24), linked, unsubstituted + 24 UDP-N-acetyl-alpha-D-glucosamine(2-) <=> 24 H+ + Isopentadecanoyllipoteichoic acid (n=24), linked, N-acetyl-D-glucosamine + 24 UDP  (cytosol)
   Genes: Aliivibrio_sp._A16_bc60__testmultiplegenomes.RAST.CDS.780

25. isohexadecanoyl-lipoteichoic acid synthesis (n=24), linked, N-acetylglucosamine substituted
   Isohexadecanoyllipoteichoic acid (n=24), linked, unsubstituted + 24 UDP-N-acetyl-alpha-D-glucosamine(2-) <=> 24 H+ + Isohexadecanoyllipoteichoic acid (n=24), linked, N-acetyl-D-glucosamine + 24 UDP  (cytosol)
   Genes: Aliivibrio_sp._A16_bc60__testmultiplegenomes.RAST.CDS.780

26. UDP-N-acetylmuramoyl-L-alanyl-D-glutamyl-L-lysine:alanyl-D-alanine
   D-Alanyl-D-alanine + ATP + UDP-N-acetylmuramoyl-L-alanyl-gamma-D-glutamyl-L-lysine <=> ADP + H+ + phosphate + UDP-N-acetylmuramoyl-L-alanyl-gamma-D-glutamyl-L-lysyl-D-alanyl-D-alanine  (cytosol)
   Genes: Aliivibrio_sp._A16_bc60__testmultiplegenomes.RAST.CDS.989

27. phospho-N-acetylmuramoyl-pentapeptide-transferase (gamma-glutamate), EC 2.7.8.13
   UDP-N-acetylmuramoyl-L-alanyl-gamma-D-glutamyl-L-lysyl-D-alanyl-D-alanine + Undecaprenyl phosphate => Undecaprenyl-diphospho-N-acetylmuramoyl-L-alanyl-gamma-D-glutamyl-L-lysyl-D-alanyl-D-alanine + UMP  (cytosol)
   Genes: Aliivibrio_sp._A16_bc60__testmultiplegenomes.RAST.CDS.990

28. UDP-N-acetylglucosamine-N-acetylmuramyl-(pentapeptide)pyrophosphoryl-undecaprenol N-acetylglucosamine transferase, EC 2.4.1.227
   Undecaprenyl-diphospho-N-acetylmuramoyl-L-alanyl-gamma-D-glutamyl-L-lysyl-D-alanyl-D-alanine + UDP-N-acetyl-alpha-D-glucosamine(2-) => H+ + Undecaprenyl-diphospho-N-acetylmuramoyl-(N-acetylglucosamine)-L-alanyl-gamma-D-glutamyl-L-lysyl-D-alanyl-D-alanine + UDP  (cytosol)
   Genes: Aliivibrio_sp._A16_bc60__testmultiplegenomes.RAST.CDS.993

29. glutamine synthetase (uaaGgla), EC 6.3.1.2, 6.3.5.-
   ATP + Ammonium + Undecaprenyl-diphospho-N-acetylmuramoyl-(N-acetylglucosamine)-L-alanyl-gamma-D-glutamyl-L-lysyl-D-alanyl-D-alanine => ADP + H+ + phosphate + Undecaprenyl-diphospho-N-acetylmuramoyl-(N-acetylglucosamine)-L-alanyl-D-isoglutaminyl-L-lysyl-D-alanyl-D-alanine  (cytosol)
   Genes: Aliivibrio_sp._A16_bc60__testmultiplegenomes.RAST.CDS.705

30. UDP-N-acetylenolpyruvoylglucosamine reductase, EC 1.3.1.98
   H+ + NADPH + UDP-N-acetyl-3-O-(1-carboxyvinyl)-D-glucosamine => NADP+ + UDP-N-acetylmuramate  (cytosol)
   Genes: Aliivibrio_sp._A16_bc60__testmultiplegenomes.RAST.CDS.471

31. UDP-N-acetylmuramoyl-L-alanine synthetase, EC 6.3.2.8
   L-alanine + ATP + UDP-N-acetylmuramate => ADP + H+ + phosphate + UDP-N-acetylmuramoyl-L-alanine  (cytosol)
   Genes: Aliivibrio_sp._A16_bc60__testmultiplegenomes.RAST.CDS.994

32. UDP-N-acetylmuramoyl-L-alanyl-D-glutamate synthetase, EC 6.3.2.9
   ATP + D-Glutamate + UDP-N-acetylmuramoyl-L-alanine => ADP + H+ + phosphate + UDP-N-acetylmuramoyl-L-alanyl-D-glutamate  (cytosol)
   Genes: Aliivibrio_sp._A16_bc60__testmultiplegenomes.RAST.CDS.991

33. UDP-N-acetylmuramoyl-L-alanyl-D-glutamyl-meso-2,6-diaminopimelate synthetase, EC 6.3.2.13
   meso-2,6-Diaminoheptanedioate + ATP + UDP-N-acetylmuramoyl-L-alanyl-D-glutamate => ADP + H+ + phosphate + UDP-N-acetylmuramoyl-L-alanyl-D-gamma-glutamyl-meso-2,6-diaminopimelate  (cytosol)
   Genes: Aliivibrio_sp._A16_bc60__testmultiplegenomes.RAST.CDS.988

34. UDP-N-acetylmuramoyl-L-alanyl-D-glutamyl-meso-2,6-diaminopimeloyl-D-alanyl-D-alanine synthetase, EC 6.3.2.10
   D-Alanyl-D-alanine + ATP + UDP-N-acetylmuramoyl-L-alanyl-D-gamma-glutamyl-meso-2,6-diaminopimelate => ADP + H+ + phosphate + UDP-N-acetylmuramoyl-L-alanyl-D-glutamyl-meso-2,6-diaminopimeloyl-D-alanyl-D-alanine  (cytosol)
   Genes: Aliivibrio_sp._A16_bc60__testmultiplegenomes.RAST.CDS.989

35. phospho-N-acetylmuramoyl-pentapeptide-transferase (meso-2,6-diaminopimelate), EC 2.7.8.13
   Undecaprenyl phosphate + UDP-N-acetylmuramoyl-L-alanyl-D-glutamyl-meso-2,6-diaminopimeloyl-D-alanyl-D-alanine => Undecaprenyl-diphospho-N-acetylmuramoyl-L-alanyl-D-glutamyl-meso-2,6-diaminopimeloyl-D-alanyl-D-alanine + UMP  (cytosol)
   Genes: Aliivibrio_sp._A16_bc60__testmultiplegenomes.RAST.CDS.990

36. UDP-N-acetylglucosamine-N-acetylmuramyl-(pentapeptide)pyrophosphoryl-undecaprenol N-acetylglucosamine transferase, EC 2.4.1.227
   UDP-N-acetyl-alpha-D-glucosamine(2-) + Undecaprenyl-diphospho-N-acetylmuramoyl-L-alanyl-D-glutamyl-meso-2,6-diaminopimeloyl-D-alanyl-D-alanine => H+ + Undecaprenyl-diphospho-N-acetylmuramoyl-(N-acetylglucosamine)-L-ala-D-glu-meso-2,6-diaminopimeloyl-D-ala-D-ala + UDP  (cytosol)
   Genes: Aliivibrio_sp._A16_bc60__testmultiplegenomes.RAST.CDS.993

37. glutamine synthetase (uaagmda), EC 6.3.1.2
   ATP + Ammonium + Undecaprenyl-diphospho-N-acetylmuramoyl-(N-acetylglucosamine)-L-ala-D-glu-meso-2,6-diaminopimeloyl-D-ala-D-ala => ADP + H+ + phosphate + Undecaprenyl-diphospho-N-acetylmuramoyl-(N-acetylglucosamine)-L-alanyl-D-glutaminyl-meso-2,6-diaminopimeloyl-D-alanyl-D-alanine  (cytosol)
   Genes: Aliivibrio_sp._A16_bc60__testmultiplegenomes.RAST.CDS.705

38. Peptidoglycan subunit synthesis
   Peptidoglycan polymer (n-1 subunits) + H+ + Undecaprenyl-diphospho-N-acetylmuramoyl-(N-acetylglucosamine)-L-ala-D-glu-meso-2,6-diaminopimeloyl-D-ala-D-ala => Peptidoglycan polymer (n subunits) + CO2 + Undecaprenyl diphosphate  (cytosol)
   Genes: Aliivibrio_sp._A16_bc60__testmultiplegenomes.RAST.CDS.337 or Aliivibrio_sp._A16_bc60__testmultiplegenomes.RAST.CDS.1031

39. undecaprenyl-diphosphatase
   H2O + Undecaprenyl diphosphate => H+ + phosphate + Undecaprenyl phosphate  (cytosol)
   Genes: Aliivibrio_sp._A16_bc60__testmultiplegenomes.RAST.CDS.282

40. UDP-N-acetylglucosamine:undecaprenylphosphate N-acetylglucosamine -1-phosphate transferase
   UDP-N-acetyl-alpha-D-glucosamine(2-) + Undecaprenyl phosphate => UMP + Undecaprenyl diphospho N-acetyl-glucosamine  (cytosol)
   Genes: Aliivibrio_sp._A16_bc60__testmultiplegenomes.RAST.CDS.780

41. URFGTT, EC 2.1.1.163, 2.1.1.201
   2-Octaprenyl-6-methoxy-1,4-benzoquinone + S-Adenosyl-L-methionine => 2-Octaprenyl-3-methyl-6-methoxy-1,4-benzoquinone + S-Adenosyl-L-homocysteine + H+  (cytosol)
   Genes: Aliivibrio_sp._A16_bc60__testmultiplegenomes.RAST.CDS.658

Genes: Aliivibrio_sp._A16_bc60__testmultiplegenomes.RAST.CDS.780, Aliivibrio_sp._A16_bc60__testmultiplegenomes.RAST.CDS.1748, Aliivibrio_sp._A16_bc60__testmultiplegenomes.RAST.CDS.1011, Aliivibrio_sp._A16_bc60__testmultiplegenomes.RAST.CDS.367, Aliivibrio_sp._A16_bc60__testmultiplegenomes.RAST.CDS.1377, Aliivibrio_sp._A16_bc60__testmultiplegenomes.RAST.CDS.3733, Aliivibrio_sp._A16_bc60__testmultiplegenomes.RAST.CDS.602, Aliivibrio_sp._A16_bc60__testmultiplegenomes.RAST.CDS.705, Aliivibrio_sp._A16_bc60__testmultiplegenomes.RAST.CDS.485, Aliivibrio_sp._A16_bc60__testmultiplegenomes.RAST.CDS.1367, Aliivibrio_sp._A16_bc60__testmultiplegenomes.RAST.CDS.1081, Aliivibrio_sp._A16_bc60__testmultiplegenomes.RAST.CDS.990, Aliivibrio_sp._A16_bc60__testmultiplegenomes.RAST.CDS.337, Aliivibrio_sp._A16_bc60__testmultiplegenomes.RAST.CDS.1031, Aliivibrio_sp._A16_bc60__testmultiplegenomes.RAST.CDS.1088, Aliivibrio_sp._A16_bc60__testmultiplegenomes.RAST.CDS.988, Aliivibrio_sp._A16_bc60__testmultiplegenomes.RAST.CDS.989, Aliivibrio_sp._A16_bc60__testmultiplegenomes.RAST.CDS.993, Aliivibrio_sp._A16_bc60__testmultiplegenomes.RAST.CDS.991, Aliivibrio_sp._A16_bc60__testmultiplegenomes.RAST.CDS.994, Aliivibrio_sp._A16_bc60__testmultiplegenomes.RAST.CDS.471, Aliivibrio_sp._A16_bc60__testmultiplegenomes.RAST.CDS.282, Aliivibrio_sp._A16_bc60__testmultiplegenomes.RAST.CDS.865, Aliivibrio_sp._A16_bc60__testmultiplegenomes.RAST.CDS.658

Subsystem: Cell wall biosynthesis